bin_25_unicycler (gzampieri/coco_paper): Central Metabolism
Organism: an organism or community that the file does not name
4 reactions and 8 genes.
The model file names no subsystems; reactions are grouped by the subsystem or pathway that their identifiers have in BiGG, VMH, KEGG or MetaCyc, so a group may be only a fragment of its pathway.

reaction | equation | compartment | EC | gene rule | PMID
IBTMr: Isobutyryl-CoA mutase | Butanoyl-CoA <=> Isobutyryl-CoA | cytosol | 5.4.99.13 | bin_25_unicycler__1_155 and bin_25_unicycler__1_156 | -
INS2D: Inositol 2-dehydrogenase | Myo-Inositol + NAD+ => H+ + NADH + 2-Inosose | cytosol | 1.1.1.18 | bin_25_unicycler__15_20 | -
OOR2r: 2-ketoglutarate ferredoxin oxidoreductase | 2-Oxoglutarate + CoA + Ferredoxin (oxidized form 4:2) => CO2 + H+ + Succinyl-CoA + Ferredoxin (reduced form 4:2) | cytosol | - | bin_25_unicycler__2_10 and bin_25_unicycler__2_11 and bin_25_unicycler__2_9 and bin_25_unicycler__5_13 | -
PPDK: Pyruvate,phosphate dikinase. | ATP + Phosphate + Pyruvate => AMP + H+ + Phosphoenolpyruvate + Diphosphate | cytosol | 2.7.9.1 | bin_25_unicycler__9_19 | -

Genes: bin_25_unicycler__1_155, bin_25_unicycler__1_156, bin_25_unicycler__15_20, bin_25_unicycler__2_10, bin_25_unicycler__2_11, bin_25_unicycler__2_9, bin_25_unicycler__5_13, bin_25_unicycler__9_19